# Metabolic pathways - Octopus sinensis (East Asian common octopus) (part 4 of 10)
KEGG pathway osn01100
Organism: Octopus sinensis (East Asian common octopus) (Eukaryotes > Animals > other Protostomes > Mollusks)
Genes are placed on KEGG's reference pathway by orthology. The organism may not use every step.

[Betaine biosynthesis, choline => betaine (module M00555, complete in this genome)]
Step 2: Betaine aldehyde <=> Betaine. Betaine aldehyde + NAD+ + H2O <=> Betaine + NADH + 2 H+ (R02565, EC 1.2.1.8). Catalysed by aldehyde dehydrogenase family 7 member A1: 115218057. Alternatively: Betaine aldehyde + NADP+ + H2O <=> Betaine + NADPH + 2 H+ (R02566, EC 1.2.1.8). Catalysed by aldehyde dehydrogenase family 7 member A1: 115218057.

[Phosphatidylcholine (PC) biosynthesis, choline => PC (module M00090, complete in this genome)]
Step 1: Choline <=> Choline phosphate. ATP + Choline <=> ADP + Choline phosphate (R01021, EC 2.7.1.32). Catalysed by choline/ethanolamine kinase: 115217398, 115228507.
Step 2: Choline phosphate <=> CDP-choline. CTP + Choline phosphate <=> Diphosphate + CDP-choline (R01890, EC 2.7.7.15). Catalysed by choline-phosphate cytidylyltransferase: 115222114.
Step 3: CDP-choline <=> Phosphatidylcholine. CDP-choline + 1,2-Diacyl-sn-glycerol <=> CMP + Phosphatidylcholine (R01321, EC 2.7.8.2). Catalysed by choline/ethanolamine phosphotransferase: 115211826.

[Phosphatidylethanolamine (PE) biosynthesis, ethanolamine => PE (module M00092, complete in this genome)]
Step 1: Ethanolamine <=> Ethanolamine phosphate. ATP + Ethanolamine <=> ADP + Ethanolamine phosphate (R01468, EC 2.7.1.82). Catalysed by ethanolamine kinase: 115224364; choline/ethanolamine kinase: 115217398, 115228507.
Step 2: Ethanolamine phosphate <=> CDP-ethanolamine. CTP + Ethanolamine phosphate <=> Diphosphate + CDP-ethanolamine (R02038, EC 2.7.7.14). Catalysed by ethanolamine-phosphate cytidylyltransferase: 115210933.
Step 3: CDP-ethanolamine <=> Phosphatidylethanolamine. CDP-ethanolamine + 1,2-Diacyl-sn-glycerol <=> CMP + Phosphatidylethanolamine (R02057, EC 2.7.8.1). Catalysed by ethanolaminephosphotransferase: 115216363; choline/ethanolamine phosphotransferase: 115211826.

[Glycogen biosynthesis, glucose-1P => glycogen/starch (module M00854, complete in this genome)]
Step 1: D-Glucose 1-phosphate <=> UDP-glucose. Reaction R00289 (115220975, 115228238), as in step 3 of module M00549.
Step 2: UDP-glucose <=> Amylose. UDP-glucose + Amylose <=> UDP + Amylose (R00292, EC 2.4.1.11). Catalysed by glycogen synthase: 115217022; glycogenin: 115215187.
Step 3: From the substrate of step 1: D-Glucose 1-phosphate <=> ADP-glucose. Reaction R00948. No gene is listed for this step.
Step 4: ADP-glucose <=> Amylose. Reaction R02421. No gene is listed for this step.
Step 5: Amylose <=> Starch (R02110, EC 2.4.1.18). Catalysed by 1,4-alpha-glucan branching enzyme: 115213961, 115231689.

[Lipoic acid biosynthesis, animals and bacteria, octanoyl-ACP => dihydrolipoyl-H => dihydrolipoyl-E2 (module M00883, complete in this genome)]
Step 1: Octanoyl-[acp] <=> [Glycine cleavage system H]-N6-octanoyl-L-lysine. Octanoyl-[acp] + Glycine cleavage system H <=> [Glycine cleavage system H]-N6-octanoyl-L-lysine + Acyl-carrier protein (R12428, EC 2.3.1.181). Catalysed by lipoyl(octanoyl) transferase 2: 115209320.
Step 2: [Glycine cleavage system H]-N6-octanoyl-L-lysine <=> Dihydrolipoylprotein. [Glycine cleavage system H]-N6-octanoyl-L-lysine + [Fe-S] cluster scaffold protein carrying a [4Fe-4S]2+ cluster + 2 S-Adenosyl-L-methionine + 2 Reduced [2Fe-2S] ferredoxin + 8 H+ <=> Dihydrolipoylprotein + [Fe-S] cluster scaffold protein + 2 Hydrogen sulfide + 4 Fe2+ + 2 L-Methionine + 2 5'-Deoxyadenosine + 2 Oxidized [2Fe-2S] ferredoxin (R12424, EC 2.8.1.8). Catalysed by lipoyl synthase: 115218405, 115229313.
Step 3: Dihydrolipoylprotein <=> Enzyme N6-(dihydrolipoyl)lysine. Dihydrolipoylprotein + Lipoyl-carrier protein E2 <=> Glycine cleavage system H + Enzyme N6-(dihydrolipoyl)lysine (R12432, EC 2.3.1.204). Catalysed by lipoyltransferase 1: 115224020.

[GDP-Man biosynthesis, Man => GDP-Man (module M01015, complete in this genome)]
Step 1: D-Mannose <=> D-Mannose 6-phosphate. ATP + D-Mannose <=> ADP + D-Mannose 6-phosphate (R01326, EC 2.7.1.1). Catalysed by hexokinase: 115218807, 115223159, 115231017.
Step 2: D-Mannose 6-phosphate <=> D-Mannose 1-phosphate (R01818, EC 5.4.2.8). Catalysed by phosphomannomutase: 115223856.
Step 3: D-Mannose 1-phosphate <=> GDP-mannose. GTP + D-Mannose 1-phosphate <=> Diphosphate + GDP-mannose (R00885, EC 2.7.7.13). Catalysed by mannose-1-phosphate guanylyltransferase: 115217173, 115218463.

[GABA biosynthesis, eukaryotes, putrescine => GABA (module M00135, complete in this genome)]
Step 1: Putrescine <=> N-Acetylputrescine. Reaction R01156. No gene is listed for this step.
Step 2: N-Acetylputrescine <=> N4-Acetylaminobutanal. N-Acetylputrescine + H2O + Oxygen <=> N4-Acetylaminobutanal + Ammonia + Hydrogen peroxide (R04025, EC 1.4.3.4). Catalysed by monoamine oxidase: 115214837, 115229621.
Step 3: N4-Acetylaminobutanal <=> 4-Acetamidobutanoate. N4-Acetylaminobutanal + NAD+ + H2O <=> 4-Acetamidobutanoate + NADH + H+ (R05050, EC 1.2.1.3). Catalysed by aldehyde dehydrogenase (NAD+): 115209315, 115217872, 115219110, 115222823; aldehyde dehydrogenase family 9 member A1: 115225913; aldehyde dehydrogenase family 7 member A1: 115218057.
Step 4: 4-Acetamidobutanoate <=> 4-Aminobutanoate. Reaction R01987. No gene is listed for this step.

[Glutathione biosynthesis, glutamate => glutathione (module M00118, complete in this genome)]
Step 1: L-Glutamate <=> gamma-L-Glutamyl-L-cysteine. ATP + L-Glutamate + L-Cysteine <=> ADP + Orthophosphate + gamma-L-Glutamyl-L-cysteine (R00894, EC 6.3.2.2). Catalysed by glutamate---cysteine ligase catalytic subunit: 115210718, 115225550, 115225695, 115225855, 115225878, 115225899, 115227805; glutamate---cysteine ligase regulatory subunit: 115223151.
Step 2: gamma-L-Glutamyl-L-cysteine <=> Glutathione. ATP + gamma-L-Glutamyl-L-cysteine + Glycine <=> ADP + Orthophosphate + Glutathione (R00497, EC 6.3.2.3). Catalysed by glutathione synthase: 115211101.

[Glycosphingolipid biosynthesis, lacto-series, LacCer => Lc4Cer (module M00070, complete in this genome)]
Step 1: Lactosylceramide <=> Lc3Cer. UDP-N-acetyl-D-glucosamine + Lactosylceramide <=> UDP + Lc3Cer (R05971, EC 2.4.1.206). Catalysed by beta-1,3-N-acetylglucosaminyltransferase 5: 115224368.
Step 2: Lc3Cer <=> Lc4Cer. UDP-D-galactose + Lc3Cer <=> UDP + Lc4Cer (R06006, EC 2.4.1.86). Catalysed by beta-1,3-galactosyltransferase 5: 115210710, 115231304; beta-1,3-galactosyltransferase 1: 115209539, 115209952, 115213181, 115213515, 115213932, 115214238, 115214478, 115226525, 115226673, 118765033, 118765303; beta-1,3-galactosyltransferase 2: 115214465.

[Glycogen degradation, glycogen => glucose-6P (module M00855, complete in this genome)]
Step 1: Starch <=> D-Glucose 1-phosphate. Starch + Orthophosphate <=> Amylose + D-Glucose 1-phosphate (R02111, EC 2.4.1.1). Catalysed by glycogen phosphorylase: 115210188, 115226519, 115226529; glycogen debranching enzyme: 115216320.
Step 2: D-Glucose 1-phosphate <=> D-Glucose 6-phosphate (R08639, EC 5.4.2.2). Catalysed by phosphoglucomutase: 115223968.

[GDP-L-Fuc biosynthesis, GDP-Man => GDP-L-Fuc (module M01016, complete in this genome)]
Step 1: GDP-mannose <=> GDP-4-dehydro-6-deoxy-D-mannose. GDP-mannose <=> GDP-4-dehydro-6-deoxy-D-mannose + H2O (R00888, EC 4.2.1.47). Catalysed by GDPmannose 4,6-dehydratase: 115221408.
Step 2: GDP-4-dehydro-6-deoxy-D-mannose <=> GDP-L-fucose. GDP-L-fucose + NADP+ <=> GDP-4-dehydro-6-deoxy-D-mannose + NADPH + H+ (R05692, EC 1.1.1.271). Catalysed by GDP-L-fucose synthase: 115222310.

[GDP-L-Fuc biosynthesis, L-Fuc => GDP-L-Fuc (module M01001, complete in this genome)]
Step 1: L-Fucose <=> L-Fucose 1-phosphate. ATP + L-Fucose <=> ADP + L-Fucose 1-phosphate (R03161, EC 2.7.1.52). Catalysed by fucokinase: 115220697.
Step 2: L-Fucose 1-phosphate <=> GDP-L-fucose. GTP + L-Fucose 1-phosphate <=> Diphosphate + GDP-L-fucose (R01951, EC 2.7.7.30). Catalysed by fucose-1-phosphate guanylyltransferase: 115218636.

[Cholesterol biosynthesis, FPP => cholesterol (module M00101, partly present)]
Step 1: trans,trans-Farnesyl diphosphate <=> Presqualene diphosphate. 2 trans,trans-Farnesyl diphosphate <=> Diphosphate + Presqualene diphosphate (R00702, EC 2.5.1.21). Catalysed by farnesyl-diphosphate farnesyltransferase: 115232110.
Step 2: Presqualene diphosphate <=> Squalene. Presqualene diphosphate + NADPH + H+ <=> Diphosphate + Squalene + NADP+ (R02872, EC 2.5.1.21). Catalysed by farnesyl-diphosphate farnesyltransferase: 115232110.
Step 3: Squalene <=> (S)-2,3-Epoxysqualene. Squalene + Oxygen + [Reduced NADPH---hemoprotein reductase] <=> (S)-2,3-Epoxysqualene + [Oxidized NADPH---hemoprotein reductase] + H2O (R02874, EC 1.14.14.17). Catalysed by squalene monooxygenase: 115228832.
Step 4: (S)-2,3-Epoxysqualene <=> Lanosterol. Reaction R03199. No gene is listed for this step.
Step 5: Lanosterol <=> 4,4-Dimethyl-5alpha-cholesta-8,14,24-trien-3beta-ol. Lanosterol + 3 [Reduced NADPH---hemoprotein reductase] + 3 Oxygen <=> 4,4-Dimethyl-5alpha-cholesta-8,14,24-trien-3beta-ol + Formate + 3 [Oxidized NADPH---hemoprotein reductase] + 4 H2O (R05640, EC 1.14.14.154). Catalysed by sterol 14alpha-demethylase: 115229399.
Step 6: 4,4-Dimethyl-5alpha-cholesta-8,14,24-trien-3beta-ol <=> 14-Demethyllanosterol. 14-Demethyllanosterol + NADP+ <=> 4,4-Dimethyl-5alpha-cholesta-8,14,24-trien-3beta-ol + NADPH + H+ (R05639, EC 1.3.1.70). Catalysed by Delta14-sterol reductase (lamin-B receptor): 115217064, 115217706.
Step 7: 14-Demethyllanosterol <=> 4alpha-Methylzymosterol-4-carboxylate. Reaction R07509. No gene is listed for this step.
Step 8: 4alpha-Methylzymosterol-4-carboxylate <=> 3-Keto-4-methylzymosterol. 4alpha-Methylzymosterol-4-carboxylate + NADP+ <=> 3-Keto-4-methylzymosterol + NADPH + H+ + CO2 (R07494, EC 1.1.1.170). Catalysed by sterol-4alpha-carboxylate 3-dehydrogenase (decarboxylating): 118761140.
Step 9: 3-Keto-4-methylzymosterol <=> 4alpha-Methylzymosterol. 3-Keto-4-methylzymosterol + NADPH + H+ <=> 4alpha-Methylzymosterol + NADP+ (R07495, EC 1.1.1.270). Catalysed by 17beta-estradiol 17-dehydrogenase / 3beta-hydroxysteroid 3-dehydrogenase: 115231651.
Step 10: 4alpha-Methylzymosterol <=> 4alpha-Carboxy-5alpha-cholesta-8,24-dien-3beta-ol. Reaction R12403. No gene is listed for this step.
Step 11: 4alpha-Carboxy-5alpha-cholesta-8,24-dien-3beta-ol <=> Zymosterone. 4alpha-Carboxy-5alpha-cholesta-8,24-dien-3beta-ol + NADP+ <=> Zymosterone + NADPH + H+ + CO2 (R12404, EC 1.1.1.170). Catalysed by sterol-4alpha-carboxylate 3-dehydrogenase (decarboxylating): 118761140.
Step 12: Zymosterone <=> Zymosterol. Zymosterone + NADPH + H+ <=> Zymosterol + NADP+ (R12405, EC 1.1.1.270). Catalysed by 17beta-estradiol 17-dehydrogenase / 3beta-hydroxysteroid 3-dehydrogenase: 115231651.
Step 13: Zymosterol <=> 5alpha-Cholest-8-en-3beta-ol. Zymosterol + NADPH + H+ <=> 5alpha-Cholest-8-en-3beta-ol + NADP+ (R07498, EC 1.3.1.72). Catalysed by Delta24-sterol reductase: 115228593.
Step 14: 5alpha-Cholest-8-en-3beta-ol <=> Lathosterol. Reaction R03353. No gene is listed for this step.
Step 15: Lathosterol <=> 7-Dehydrocholesterol. Reaction R07215. No gene is listed for this step.
Step 16: 7-Dehydrocholesterol <=> Cholesterol. Cholesterol + NAD+ <=> 7-Dehydrocholesterol + NADH + H+ (R01451, EC 1.3.1.21). Catalysed by 7-dehydrocholesterol reductase: 115218443, 115230281. Alternatively: Cholesterol + NADP+ <=> 7-Dehydrocholesterol + NADPH + H+ (R01456, EC 1.3.1.21). Catalysed by 7-dehydrocholesterol reductase: 115218443, 115230281.

[O-glycan biosynthesis, mannose type (core M3) (module M00872, partly present)]
Step 1: Dolichyl phosphate D-mannose + [Protein]-L-serine <=> (Man)1 (Ser/Thr)1. Dolichyl phosphate D-mannose + [Protein]-L-serine <=> Dolichyl phosphate + G13027 (R07620, EC 2.4.1.109). Catalysed by dolichyl-phosphate-mannose-protein mannosyltransferase: 115215627, 115223259.
Step 2: (Man)1 (Ser/Thr)1 <=> (GlcNAc)1 (Man)1 (Ser/Thr)1. UDP-N-acetyl-D-glucosamine + G13027 <=> UDP + G13087 (R11407, EC 2.4.1.312). Catalysed by protein O-mannose beta-1,4-N-acetylglucosaminyltransferase: 115211636.
Step 3: (GlcNAc)1 (Man)1 (Ser/Thr)1 <=> O-mannose core M3. Reaction R12292. No gene is listed for this step.
Step 4: O-mannose core M3 <=> Phospho-core M3. O-mannose core M3 + ATP <=> Phospho-core M3 + ADP (R12293, EC 2.7.1.183). Catalysed by glycoprotein-mannosyl O6-kinase: 115219475.
Step 5: New starting compound: CTP + D-Ribitol 5-phosphate <=> CDP-ribitol. CTP + D-Ribitol 5-phosphate <=> Diphosphate + CDP-ribitol (R02921, EC 2.7.7.40). Catalysed by D-ribitol-5-phosphate cytidylyltransferase: 115210345, 115210488.
Step 6: CDP-ribitol + Phospho-core M3 <=> (GalNAc)1 (GlcNAc)1 (Man)1 (Rib-ol)1 (P)2 (Ser/Thr)1. Phospho-core M3 + CDP-ribitol <=> G13093 + CMP (R12294, EC 2.7.8.-). Catalysed by fukutin: 115223457.
Step 7: (GalNAc)1 (GlcNAc)1 (Man)1 (Rib-ol)1 (P)2 (Ser/Thr)1 <=> (GalNAc)1 (GlcNAc)1 (Man)1 (Rib-ol)2 (P)3 (Ser/Thr)1. G13093 + CDP-ribitol <=> G13094 + CMP (R12295, EC 2.7.8.-). Catalysed by fukutin-related protein: 115232579.
Step 8: (GalNAc)1 (GlcNAc)1 (Man)1 (Rib-ol)2 (P)3 (Ser/Thr)1 <=> (GalNAc)1 (GlcNAc)1 (Man)1 (Rib-ol)2 (Xyl)1 (P)3 (Ser/Thr)1. UDP-D-xylose + G13094 <=> UDP + G13095 (R12244, EC 2.4.2.61). Catalysed by alpha-dystroglycan beta1,4-xylosyltransferase: 115216551.
Step 9: (GalNAc)1 (GlcNAc)1 (Man)1 (Rib-ol)2 (Xyl)1 (P)3 (Ser/Thr)1 <=> (GalNAc)1 (GlcA)1 (GlcNAc)1 (Man)1 (Rib-ol)2 (Xyl)1 (P)3 (Ser/Thr)1. G13095 + UDP-D-glucuronate <=> G13096 + UDP (R12296, EC 2.4.1.-). Catalysed by beta-1,4-glucuronyltransferase 1: 115215863.
Step 10: (GalNAc)1 (GlcA)1 (GlcNAc)1 (Man)1 (Rib-ol)2 (Xyl)1 (P)3 (Ser/Thr)1 <=> (GalNAc)1 (GlcA)1 (GlcNAc)1 (Man)1 (Rib-ol)2 (Xyl)2 (P)3 (Ser/Thr)1. G13096 + UDP-D-xylose <=> G13097 + UDP (R12297, EC 2.4.2.-). Catalysed by glycosyltransferase-like protein LARGE: 115213840.
Step 11: (GalNAc)1 (GlcA)1 (GlcNAc)1 (Man)1 (Rib-ol)2 (Xyl)2 (P)3 (Ser/Thr)1 <=> (GalNAc)1 (GlcA)2 (GlcNAc)1 (Man)1 (Rib-ol)2 (Xyl)2 (P)3 (Ser/Thr)1. G13097 + UDP-D-glucuronate <=> G13098 + UDP (R12298, EC 2.4.1.-). Catalysed by glycosyltransferase-like protein LARGE: 115213840.

[GPI-anchor biosynthesis, core oligosaccharide (module M00065, partly present)]
Step 1: 1-Phosphatidyl-D-myo-inositol <=> (GlcNAc)1 (Ino-P)1. UDP-N-acetyl-D-glucosamine + 1-Phosphatidyl-D-myo-inositol <=> UDP + G00143 (R05916, EC 2.4.1.198). Catalysed by phosphatidylinositol N-acetylglucosaminyltransferase subunit A: 115213354; phosphatidylinositol N-acetylglucosaminyltransferase subunit H: 115217054; phosphatidylinositol N-acetylglucosaminyltransferase subunit C: 115209812; phosphatidylinositol N-acetylglucosaminyltransferase subunit Q: 115218884; phosphatidylinositol N-acetylglucosaminyltransferase subunit P: 115218104; dolichol phosphate-mannose biosynthesis regulatory protein: 115223250.
Step 2: (GlcNAc)1 (Ino-P)1 <=> (GlcN)1 (Ino-P)1. G00143 + H2O <=> G00144 + Acetate (R05917, EC 3.5.1.89). Catalysed by N-acetylglucosaminylphosphatidylinositol deacetylase: 115224372.
Step 3: (GlcN)1 (Ino-P)1 <=> (GlcN)1 (Ino(acyl)-P)1. G00144 + Palmitoyl-CoA <=> G00145 + CoA (R05918, EC 2.3.-.-). Catalysed by glucosaminylphosphatidylinositol acyltransferase: 115215889.
Step 4: (GlcN)1 (Ino(acyl)-P)1 <=> (GlcN)1 (Ino(acyl)-P)1 (Man)1. Dolichyl phosphate D-mannose + G00145 <=> Dolichyl phosphate + G00146 (R05919, EC 2.4.1.-). Catalysed by GPI mannosyltransferase 1 subunit M: 115209484; GPI mannosyltransferase 1 subunit X: 115211049.
Step 5: (GlcN)1 (Ino(acyl)-P)1 (Man)1 <=> (GlcN)1 (Ino(acyl)-P)1 (Man)2. G00146 + Dolichyl phosphate D-mannose <=> G13128 + Dolichyl phosphate (R12350, EC 2.4.1.-). Catalysed by GPI mannosyltransferase 2: 115211621.
Step 6: (GlcN)1 (Ino(acyl)-P)1 (Man)2 <=> (GlcN)1 (Ino(acyl)-P)1 (Man)2 (EtN)1 (P)1. G13128 + Phosphatidylethanolamine <=> G00148 + 1,2-Diacyl-sn-glycerol (R12351, EC 2.7.-.-). Catalysed by GPI ethanolamine phosphate transferase 1: 115220842.
Step 7: (GlcN)1 (Ino(acyl)-P)1 (Man)2 (EtN)1 (P)1 <=> (GlcN)1 (Ino(acyl)-P)1 (Man)3 (EtN)1 (P)1. Dolichyl phosphate D-mannose + G00148 <=> Dolichyl phosphate + G00149 (R05922, EC 2.4.1.-). Catalysed by GPI mannosyltransferase 3: 115226669.
Step 8: (GlcN)1 (Ino(acyl)-P)1 (Man)3 (EtN)1 (P)1 <=> (GlcN)1 (Ino(acyl)-P)1 (Man)3 (EtN)2 (P)2. Phosphatidylethanolamine + G00149 <=> 1,2-Diacyl-sn-glycerol + G13044 (R08107, EC 2.7.-.-). Catalysed by GPI ethanolamine phosphate transferase 2/3 subunit F: 115231889; GPI ethanolamine phosphate transferase 3 subunit O: 115218026.
Step 9: (GlcN)1 (Ino(acyl)-P)1 (Man)3 (EtN)2 (P)2 <=> (GlcN)1 (Ino(acyl)-P)1 (Man)3 (EtN)3 (P)3. Phosphatidylethanolamine + G13044 <=> 1,2-Diacyl-sn-glycerol + G13152 (R12702, EC 2.7.-.-). Catalysed by GPI ethanolamine phosphate transferase 2/3 subunit F: 115231889; ethanolamine phosphate transferase 2 subunit G: 115212044.

[Tetrahydrofolate biosynthesis, GTP => THF (module M00126, partly present)]
Step 1: GTP <=> Formamidopyrimidine nucleoside triphosphate. Reaction R00428 (115209385), as in step 1 of module M00842.
Step 2: Formamidopyrimidine nucleoside triphosphate <=> 2,5-Diaminopyrimidine nucleoside triphosphate. Reaction R05046 (115209385), as in step 2 of module M00842.
Step 3: 2,5-Diaminopyrimidine nucleoside triphosphate <=> 2,5-Diamino-6-(5'-triphosphoryl-3',4'-trihydroxy-2'-oxopentyl)-amino-4-oxopyrimidine. Reaction R05048 (115209385), as in step 3 of module M00842.
Step 4: 2,5-Diamino-6-(5'-triphosphoryl-3',4'-trihydroxy-2'-oxopentyl)-amino-4-oxopyrimidine <=> 7,8-Dihydroneopterin 3'-triphosphate. Reaction R04639 (115209385), as in step 4 of module M00842.
Step 5: 7,8-Dihydroneopterin 3'-triphosphate <=> Dihydroneopterin phosphate. Reaction R04638. No gene is listed for this step.
Step 6: Dihydroneopterin phosphate <=> 7,8-Dihydroneopterin. Reaction R04621. No gene is listed for this step.
* Alternative to steps 5-6: 7,8-Dihydroneopterin 3'-triphosphate <=> 7,8-Dihydroneopterin. 7,8-Dihydroneopterin 3'-triphosphate + 3 H2O <=> 7,8-Dihydroneopterin + 3 Orthophosphate (R04620, EC 3.1.3.1). Catalysed by alkaline phosphatase: 115224332.
Step 7: 7,8-Dihydroneopterin <=> 6-(Hydroxymethyl)-7,8-dihydropterin. Reaction R03504. No gene is listed for this step.
Step 8: 6-(Hydroxymethyl)-7,8-dihydropterin <=> 6-Hydroxymethyl-7,8-dihydropterin diphosphate. Reaction R03503. No gene is listed for this step.
Step 9: From the product of step 7: 6-(Hydroxymethyl)-7,8-dihydropterin <=> Dihydropteroate. Reaction R03066. No gene is listed for this step.
Step 10: From the product of step 8: 6-Hydroxymethyl-7,8-dihydropterin diphosphate <=> Dihydropteroate. Reaction R03067. No gene is listed for this step.
Step 11: Dihydropteroate <=> Dihydrofolate. ATP + Dihydropteroate + L-Glutamate <=> ADP + Orthophosphate + Dihydrofolate (R02237, EC 6.3.2.17). Catalysed by folylpolyglutamate synthase: 115212802, 115212810, 115216762, 115230873.
Step 12: Dihydrofolate <=> Tetrahydrofolate. Tetrahydrofolate + NAD+ <=> Dihydrofolate + NADH + H+ (R00936, EC 1.5.1.3). Catalysed by dihydrofolate reductase: 115216520. Alternatively: Tetrahydrofolate + NADP+ <=> Dihydrofolate + NADPH + H+ (R00939, EC 1.5.1.3). Catalysed by dihydrofolate reductase: 115216520.

[Glucuronate pathway (uronate pathway) (module M00014, partly present)]
Step 1: UDP-glucose <=> UDP-glucuronate. UDP-glucose + H2O + 2 NAD+ <=> UDP-glucuronate + 2 NADH + 2 H+ (R00286, EC 1.1.1.22). Catalysed by UDPglucose 6-dehydrogenase: 115214112.
Step 2: UDP-glucuronate <=> beta-D-Glucuronoside. UDP-glucuronate + ROH <=> UDP + beta-D-Glucuronoside (R01383, EC 2.4.1.17). Catalysed by glucuronosyltransferase: 115217056, 115217136, 115217399, 115217401, 115217552, 115217620, 115217622, 115217623, 115217624, 115217625, 115217626, 115217627, 115217628, 115219458, 115224472.
Step 3: beta-D-Glucuronoside <=> D-Glucuronate. H2O + beta-D-Glucuronoside <=> D-Glucuronate + Alcohol (R01478, EC 3.2.1.31). Catalysed by beta-glucuronidase: 115224290.
Step 4: D-Glucuronate <=> L-Gulonate. Reaction R01481. No gene is listed for this step.
Step 5: L-Gulonate <=> 3-Dehydro-L-gulonate. L-Gulonate + NAD+ <=> 3-Dehydro-L-gulonate + NADH + H+ (R02640, EC 1.1.1.45). Catalysed by L-gulonate 3-dehydrogenase: 115228137.
Step 6: 3-Dehydro-L-gulonate <=> L-Xylulose. 3-Dehydro-L-gulonate <=> L-Xylulose + CO2 (R01905, EC 4.1.1.34). Catalysed by dehydro-L-gulonate decarboxylase: 115213088.
Step 7: L-Xylulose <=> Xylitol. Xylitol + NADP+ <=> L-Xylulose + NADPH + H+ (R01904, EC 1.1.1.10). Catalysed by L-xylulose reductase: 115223957, 115223958.
Step 8: Xylitol <=> D-Xylulose. Xylitol + NAD+ <=> D-Xylulose + NADH + H+ (R01896, EC 1.1.1.14). Catalysed by L-iditol 2-dehydrogenase: 115223465.
Step 9: D-Xylulose <=> D-Xylulose 5-phosphate. ATP + D-Xylulose <=> ADP + D-Xylulose 5-phosphate (R01639, EC 2.7.1.17). Catalysed by xylulokinase: 115210325.

[Photorespiration (module M00532, partly present)]
Step 1: D-Ribulose 1,5-bisphosphate <=> 2-Phosphoglycolate + 3-Phospho-D-glycerate. Reaction R03140. No gene is listed for this step.
Step 2: 2-Phosphoglycolate <=> Glycolate. 2-Phosphoglycolate + H2O <=> Glycolate + Orthophosphate (R01334, EC 3.1.3.18). Catalysed by phosphoglycolate phosphatase: 115222181.
Step 3: Glycolate + Oxygen <=> Glyoxylate + Hydrogen peroxide. Reaction R00475. No gene is listed for this step.
Step 4: Hydrogen peroxide => Oxygen. 2 Hydrogen peroxide <=> Oxygen + 2 H2O (R00009, EC 1.11.1.6). Catalysed by catalase: 115228352.
Step 5: From the product of step 3: Glyoxylate + L-Glutamate <=> 2-Oxoglutarate + Glycine. Glycine + 2-Oxoglutarate <=> Glyoxylate + L-Glutamate (R00372, EC 2.6.1.44). Catalysed by alanine-glyoxylate transaminase / (R)-3-amino-2-methylpropionate-pyruvate transaminase: 115216892.
* Alternative to step 5: Glyoxylate <=> Glycine. L-Alanine + Glyoxylate <=> Pyruvate + Glycine (R00369, EC 2.6.1.44). Catalysed by alanine-glyoxylate transaminase / (R)-3-amino-2-methylpropionate-pyruvate transaminase: 115216892.
Step 6: Glycine <=> L-Serine. Reaction R00945 (115220966, 115232446), as in step 1 of module M00141.
Step 7: L-Serine + Glyoxylate <=> Hydroxypyruvate + Glycine. Reaction R00588. No gene is listed for this step.
Step 8: Hydroxypyruvate <=> D-Glycerate. D-Glycerate + NAD+ <=> Hydroxypyruvate + NADH + H+ (R01388, EC 1.1.1.81). Catalysed by glyoxylate/hydroxypyruvate reductase: 115216620, 115217818, 115218137. Alternatively: D-Glycerate + NADP+ <=> Hydroxypyruvate + NADPH + H+ (R01392, EC 1.1.1.79, 1.1.1.81). Catalysed by glyoxylate/hydroxypyruvate reductase: 115216620, 115217818, 115218137.
Step 9: D-Glycerate <=> 3-Phospho-D-glycerate. Reaction R01514. No gene is listed for this step.
Step 10: From the product of step 7: Glycine <=> Ammonia. Reaction R01221 (115214945, 115212731, 115210777, 115214933), as in step 4 of module M00621.

[De novo pyrimidine biosynthesis, glutamine (+ PRPP) => UMP (module M00051, partly present)]
Step 1: L-Glutamine <=> Carbamoyl phosphate. 2 ATP + L-Glutamine + HCO3- + H2O <=> 2 ADP + Orthophosphate + L-Glutamate + Carbamoyl phosphate (R00575, EC 6.3.5.5). Catalysed by carbamoyl-phosphate synthase / aspartate carbamoyltransferase / dihydroorotase: 115211025.
Step 2: Carbamoyl phosphate <=> N-Carbamoyl-L-aspartate. Carbamoyl phosphate + L-Aspartate <=> Orthophosphate + N-Carbamoyl-L-aspartate (R01397, EC 2.1.3.2). Catalysed by carbamoyl-phosphate synthase / aspartate carbamoyltransferase / dihydroorotase: 115211025.
Step 3: N-Carbamoyl-L-aspartate <=> (S)-Dihydroorotate. (S)-Dihydroorotate + H2O <=> N-Carbamoyl-L-aspartate (R01993, EC 3.5.2.3). Catalysed by carbamoyl-phosphate synthase / aspartate carbamoyltransferase / dihydroorotase: 115211025.
Step 4: (S)-Dihydroorotate <=> Orotate. (S)-Dihydroorotate + Quinone <=> Orotate + Hydroquinone (R01868, EC 1.3.5.2). Catalysed by dihydroorotate dehydrogenase: 115221482.
Step 5: Orotate + 5-Phospho-alpha-D-ribose 1-diphosphate <=> Orotidine 5'-phosphate. Orotidine 5'-phosphate + Diphosphate <=> Orotate + 5-Phospho-alpha-D-ribose 1-diphosphate (R01870, EC 2.4.2.10). Catalysed by uridine monophosphate synthetase: 115211853.
Step 6: Orotidine 5'-phosphate <=> UMP. Orotidine 5'-phosphate <=> UMP + CO2 (R00965, EC 4.1.1.23). Catalysed by uridine monophosphate synthetase: 115211853.

[Malonate semialdehyde pathway, propanoyl-CoA => acetyl-CoA (module M00013, partly present)]
Step 1: Propanoyl-CoA <=> Propenoyl-CoA. Electron-transferring flavoprotein + Propanoyl-CoA <=> Reduced electron-transferring flavoprotein + Propenoyl-CoA (R04432, EC 1.3.8.1). Catalysed by butyryl-CoA dehydrogenase: 115213107. Alternatively: Propanoyl-CoA + Oxygen <=> Propenoyl-CoA + Hydrogen peroxide (R12356, EC 1.3.3.6). Catalysed by acyl-CoA oxidase: 115209435, 115215484.
Step 2: Propenoyl-CoA <=> 3-Hydroxypropionyl-CoA. 3-Hydroxypropionyl-CoA <=> Propenoyl-CoA + H2O (R03045, EC 4.2.1.17). Catalysed by enoyl-CoA hydratase: 115209316.
Step 3: 3-Hydroxypropionyl-CoA <=> 3-Hydroxypropanoate. 3-Hydroxypropanoate + CoA <=> 3-Hydroxypropionyl-CoA + H2O (R03158, EC 3.1.2.4). Catalysed by 3-hydroxyisobutyryl-CoA hydrolase: 115220682.
Step 4: 3-Hydroxypropanoate <=> 3-Oxopropanoate. Reaction R01608. No gene is listed for this step.
Step 5: 3-Oxopropanoate <=> Acetyl-CoA. 3-Oxopropanoate + CoA + NAD+ <=> Acetyl-CoA + CO2 + NADH + H+ (R00705, EC 1.2.1.18, 1.2.1.27). Catalysed by malonate-semialdehyde dehydrogenase (acetylating) / methylmalonate-semialdehyde dehydrogenase: 115217127. Alternatively: 3-Oxopropanoate + CoA + NADP+ <=> Acetyl-CoA + CO2 + NADPH + H+ (R00706, EC 1.2.1.18). Catalysed by malonate-semialdehyde dehydrogenase (acetylating) / methylmalonate-semialdehyde dehydrogenase: 115217127.

[N-glycan biosynthesis, complex type (module M00075, partly present)]
Step 1: (GlcNAc)3 (Man)5 (Asn)1 <=> (GlcNAc)3 (Man)3 (Asn)1. G00013 + 2 H2O <=> G00014 + 2 alpha-D-Mannose (R05984, EC 3.2.1.114). Catalysed by alpha-mannosidase II: 115231032, 115231539.
Step 2: (GlcNAc)3 (Man)3 (Asn)1 <=> (GlcNAc)4 (Man)3 (Asn)1. UDP-N-acetyl-D-glucosamine + G00014 <=> UDP + G00015 (R05985, EC 2.4.1.143). Catalysed by alpha-1,6-mannosyl-glycoprotein beta-1,2-N-acetylglucosaminyltransferase: 115223120, 115228604.
Step 3: (GlcNAc)4 (Man)3 (Asn)1 <=> (GlcNAc)5 (Man)3 (Asn)1. Reaction R05986. No gene is listed for this step.
Step 4: From the product of step 2: (GlcNAc)4 (Man)3 (Asn)1 <=> (GlcNAc)5 (Man)3 (Asn)1. UDP-N-acetyl-D-glucosamine + G00015 <=> UDP + G00020 (R05987, EC 2.4.1.145). Catalysed by alpha-1,3-mannosylglycoprotein beta-1,4-N-acetylglucosaminyltransferase A/B: 115219729.
Step 5: (GlcNAc)5 (Man)3 (Asn)1 <=> (GlcNAc)6 (Man)3 (Asn)1. UDP-N-acetyl-D-glucosamine + G00020 <=> UDP + G00021 (R05991, EC 2.4.1.155). Catalysed by alpha-1,3(6)-mannosylglycoprotein beta-1,6-N-acetyl-glucosaminyltransferase: 115223971.
Step 6: (GlcNAc)6 (Man)3 (Asn)1 <=> (GlcNAc)7 (Man)3 (Asn)1. Reaction R05992. No gene is listed for this step.
Step 7: From the product of step 2: (GlcNAc)4 (Man)3 (Asn)1 <=> Core fucose. GDP-L-fucose + G00015 <=> GDP + Core fucose (R05988, EC 2.4.1.68). Catalysed by glycoprotein 6-alpha-L-fucosyltransferase: 115224035.
Step 8: Core fucose <=> (Gal)2 (GlcNAc)4 (LFuc)1 (Man)3 (Asn)1. 2 UDP-D-galactose + Core fucose <=> 2 UDP + G00017 (R05989, EC 2.4.1.38). Catalysed by beta-1,4-galactosyltransferase 3: 115215880.
Step 9: (Gal)2 (GlcNAc)4 (LFuc)1 (Man)3 (Asn)1 <=> DS 3. Reaction R05990. No gene is listed for this step.

[beta-Oxidation, peroxisome, tri/dihydroxycholestanoyl-CoA => choloyl/chenodeoxycholoyl-CoA (module M00862, partly present)]
Step 1: (25S)-3alpha,7alpha,12alpha-Trihydroxy-5beta-cholestan-26-oyl-CoA <=> (24E)-3alpha,7alpha,12alpha-Trihydroxy-5beta-cholest-24-enoyl-CoA. Reaction R08735. No gene is listed for this step.
Step 2: (24E)-3alpha,7alpha,12alpha-Trihydroxy-5beta-cholest-24-enoyl-CoA <=> (24R,25R)-3alpha,7alpha,12alpha,24-Tetrahydroxy-5beta-cholestanoyl-CoA. (24R,25R)-3alpha,7alpha,12alpha,24-Tetrahydroxy-5beta-cholestanoyl-CoA <=> (24E)-3alpha,7alpha,12alpha-Trihydroxy-5beta-cholest-24-enoyl-CoA + H2O (R04813, EC 4.2.1.107). Catalysed by (3R)-3-hydroxyacyl-CoA dehydrogenase / 3a,7a,12a-trihydroxy-5b-cholest-24-enoyl-CoA hydratase / enoyl-CoA hydratase 2: 115209823.
Step 3: (24R,25R)-3alpha,7alpha,12alpha,24-Tetrahydroxy-5beta-cholestanoyl-CoA <=> 3alpha,7alpha,12alpha-Trihydroxy-5beta-24-oxocholestanoyl-CoA. (24R,25R)-3alpha,7alpha,12alpha,24-Tetrahydroxy-5beta-cholestanoyl-CoA + NAD+ <=> 3alpha,7alpha,12alpha-Trihydroxy-5beta-24-oxocholestanoyl-CoA + NADH + H+ (R04812, EC 1.1.1.-). Catalysed by (3R)-3-hydroxyacyl-CoA dehydrogenase / 3a,7a,12a-trihydroxy-5b-cholest-24-enoyl-CoA hydratase / enoyl-CoA hydratase 2: 115209823.
Step 4: 3alpha,7alpha,12alpha-Trihydroxy-5beta-24-oxocholestanoyl-CoA <=> Choloyl-CoA. Propanoyl-CoA + Choloyl-CoA <=> CoA + 3alpha,7alpha,12alpha-Trihydroxy-5beta-24-oxocholestanoyl-CoA (R03719, EC 2.3.1.176). Catalysed by sterol carrier protein 2: 115210783.
Step 5: New starting compound: (25S)-3alpha,7alpha-Dihydroxy-5beta-cholestanoyl-CoA <=> (24E)-3alpha,7alpha-Dihydroxy-5beta-cholest-24-enoyl-CoA. Reaction R08740. No gene is listed for this step.
Step 6: (24E)-3alpha,7alpha-Dihydroxy-5beta-cholest-24-enoyl-CoA <=> (24R,25R)-3alpha,7alpha,24-Trihydroxy-5beta-cholestanoyl-CoA. (24E)-3alpha,7alpha-Dihydroxy-5beta-cholest-24-enoyl-CoA + H2O <=> (24R,25R)-3alpha,7alpha,24-Trihydroxy-5beta-cholestanoyl-CoA (R04809, EC 4.2.1.107). Catalysed by (3R)-3-hydroxyacyl-CoA dehydrogenase / 3a,7a,12a-trihydroxy-5b-cholest-24-enoyl-CoA hydratase / enoyl-CoA hydratase 2: 115209823.
Step 7: (24R,25R)-3alpha,7alpha,24-Trihydroxy-5beta-cholestanoyl-CoA <=> 3alpha,7alpha-Dihydroxy-5beta-24-oxocholestanoyl-CoA. (24R,25R)-3alpha,7alpha,24-Trihydroxy-5beta-cholestanoyl-CoA + NAD+ <=> 3alpha,7alpha-Dihydroxy-5beta-24-oxocholestanoyl-CoA + NADH + H+ (R04810, EC 1.1.1.-). Catalysed by (3R)-3-hydroxyacyl-CoA dehydrogenase / 3a,7a,12a-trihydroxy-5b-cholest-24-enoyl-CoA hydratase / enoyl-CoA hydratase 2: 115209823.
Step 8: 3alpha,7alpha-Dihydroxy-5beta-24-oxocholestanoyl-CoA <=> Chenodeoxycholoyl-CoA. Propanoyl-CoA + Chenodeoxycholoyl-CoA <=> CoA + 3alpha,7alpha-Dihydroxy-5beta-24-oxocholestanoyl-CoA (R04811, EC 2.3.1.176). Catalysed by sterol carrier protein 2: 115210783.

[Heme biosynthesis, bacteria, glutamyl-tRNA => coproporphyrin III => heme (module M00926, partly present)]
Step 1: L-Glutamyl-tRNA(Glu) <=> (S)-4-Amino-5-oxopentanoate. Reaction R04109. No gene is listed for this step.
Step 2: (S)-4-Amino-5-oxopentanoate <=> 5-Aminolevulinate. Reaction R02272. No gene is listed for this step.
Step 3: 5-Aminolevulinate <=> Porphobilinogen. Reaction R00036 (115223223), as in step 2 of module M00868.
Step 4: Porphobilinogen <=> Hydroxymethylbilane. Reaction R00084 (115221449), as in step 3 of module M00868.
Step 5: Hydroxymethylbilane <=> Uroporphyrinogen III. Reaction R03165 (115219505), as in step 4 of module M00868.
Step 6: Uroporphyrinogen III <=> Coproporphyrinogen III. Reaction R03197 (115216513, 115228414), as in step 5 of module M00868.
Step 7: Coproporphyrinogen III <=> Coproporphyrin III. Coproporphyrinogen III + 3 Oxygen <=> Coproporphyrin III + 3 Hydrogen peroxide (R04178, EC 1.3.3.15). Catalysed by protoporphyrinogen/coproporphyrinogen III oxidase: 115221487.
Step 8: Coproporphyrin III <=> Fe-coproporphyrin III. Fe-coproporphyrin III + 2 H+ <=> Coproporphyrin III + Fe2+ (R11329, EC 4.99.1.9). Catalysed by protoporphyrin/coproporphyrin ferrochelatase: 115230020.
Step 9: Fe-coproporphyrin III <=> Heme. Reaction R11522. No gene is listed for this step.

[NAD biosynthesis, tryptophan => quinolinate => NAD (module M00912, partly present)]
Step 1: L-Tryptophan <=> L-Formylkynurenine. L-Tryptophan + Oxygen <=> L-Formylkynurenine (R00678, EC 1.13.11.11, 1.13.11.52). Catalysed by tryptophan 2,3-dioxygenase: 115214025; indoleamine 2,3-dioxygenase: 115223125.
Step 2: L-Formylkynurenine <=> L-Kynurenine. L-Formylkynurenine + H2O <=> Formate + L-Kynurenine (R01959, EC 3.5.1.9). Catalysed by arylformamidase: 115223037.
Step 3: L-Kynurenine <=> 3-Hydroxy-L-kynurenine. L-Kynurenine + Oxygen + NADPH + H+ <=> 3-Hydroxy-L-kynurenine + NADP+ + H2O (R01960, EC 1.14.13.9). Catalysed by kynurenine 3-monooxygenase: 115212889.
Step 4: 3-Hydroxy-L-kynurenine <=> 3-Hydroxyanthranilate. Reaction R02668. No gene is listed for this step.
Step 5: 3-Hydroxyanthranilate <=> 2-Amino-3-carboxymuconate semialdehyde. Reaction R02665. No gene is listed for this step.
Step 6: 2-Amino-3-carboxymuconate semialdehyde <=> Quinolinate. Quinolinate + H2O <=> 2-Amino-3-carboxymuconate semialdehyde (R04293). Non-enzymatic.
Step 7: Quinolinate <=> Nicotinate D-ribonucleotide. Nicotinate D-ribonucleotide + Diphosphate + CO2 <=> Quinolinate + 5-Phospho-alpha-D-ribose 1-diphosphate (R03348, EC 2.4.2.19). Catalysed by nicotinate-nucleotide pyrophosphorylase (carboxylating): 115214171.
Step 8: Nicotinate D-ribonucleotide <=> Deamino-NAD+. ATP + Nicotinate D-ribonucleotide <=> Diphosphate + Deamino-NAD+ (R03005, EC 2.7.7.1, 2.7.7.18). Catalysed by nicotinamide mononucleotide adenylyltransferase: 115219046, 115231955.
Step 9: Deamino-NAD+ <=> NAD+. ATP + Deamino-NAD+ + L-Glutamine + H2O <=> AMP + Diphosphate + NAD+ + L-Glutamate (R00257, EC 6.3.5.1). Catalysed by NAD+ synthase (glutamine-hydrolysing): 115223302.
